One subsystem of . (ModelSEED/MicrobiomeNotebooks), a genome-scale metabolic model of Blautia wexlerae DSM 19850: 11 reactions and 13 genes.
The model file names no subsystems; reactions are grouped by the subsystem or pathway that their identifiers have in BiGG, VMH, KEGG or MetaCyc, so a group may be only a fragment of its pathway.

1. Xylitol:NAD+ 2-oxidoreductase (D-xylulose-forming), EC 1.1.1.9
   NAD + Xylitol <=> NADH + H+ + D-Lyxulose  (cytosol)
   Genes: NMGHJI_01175

2. ATP:D-xylulose 5-phosphotransferase, EC 2.7.1.17
   ATP + D-Lyxulose => ADP + H+ + D-Xylulose5-phosphate  (cytosol)
   Genes: NMGHJI_02035

3. L-ribulose-5-phosphate 4-epimerase, EC 5.1.3.4
   L-ribulose-5-phosphate <=> D-Xylulose5-phosphate  (cytosol)
   Genes: NMGHJI_00390 or NMGHJI_08340 or NMGHJI_17680

4. ATP:D-ribulose 5-phosphotransferase, EC 2.7.1.16, 2.7.1.47
   ATP + D-Ribulose => ADP + H+ + D-Ribulose5-phosphate  (cytosol)
   Genes: NMGHJI_02115

5. ATP:L-xylulose 1-phosphotransferase, EC 2.7.1.5
   ATP + L-Lyxulose => ADP + H+ + L-Xylulose 1-phosphate  (cytosol)
   Genes: NMGHJI_05660 or NMGHJI_16220 or NMGHJI_16225

6. D-Mannonate:NAD+ 5-oxidoreductase, EC 1.1.1.57
   NAD + D-Mannonate <=> NADH + H+ + D-Fructuronate  (cytosol)
   Genes: NMGHJI_18150

7. L-Arabitol:NADP+ 1-oxidoreductase, EC 1.1.1.21
   NADP + L-Lyxitol <=> NADPH + H+ + L-Arabinose  (cytosol)
   Genes: NMGHJI_13490

8. L-Arabinose aldose-ketose-isomerase, EC 5.3.1.4
   L-Arabinose <=> L-Ribulose  (cytosol)
   Genes: NMGHJI_02110

9. ATP:L-ribulose 5-phosphotransferase, EC 2.7.1.16
   ATP + L-Ribulose => ADP + H+ + L-ribulose-5-phosphate  (cytosol)
   Genes: NMGHJI_02115

10. L-ribulose-5-phosphate 3-epimerase, EC 5.-.-.-, 5.1.3.1, 5.1.3.22
   L-ribulose-5-phosphate <=> L-Xylulose 5-phosphate  (cytosol)
   Genes: NMGHJI_17705

11. UDP-glucose:NAD+ 6-oxidoreductase, EC 1.1.1.22
   H2O + 2 NAD + UDP-glucose => 2 NADH + 3 H+ + UDPglucuronate  (cytosol)

Genes: NMGHJI_01175, NMGHJI_02035, NMGHJI_00390, NMGHJI_08340, NMGHJI_17680, NMGHJI_02115, NMGHJI_02110, NMGHJI_05660, NMGHJI_16220, NMGHJI_16225, NMGHJI_17705, NMGHJI_18150, NMGHJI_13490

Subsystem: Pentose and glucuronate interconversions